Transport in Leuconostoc mesenteroides subsp mesenteroides ATCC 8293
Subsystem of EMBL GEMs Leuconostoc mesenteroides subsp mesenteroides ATCC 8293, a genome-scale metabolic model of Leuconostoc mesenteroides subsp mesenteroides ATCC 8293. It holds 81 reactions and 82 genes.
The model file names no subsystems; reactions are grouped by the subsystem or pathway that their identifiers have in BiGG, VMH, KEGG or MetaCyc, so a group may be only a fragment of its pathway.

1. 2  hydroxymethyl phenol transport inout via proton symport (2HXMPt6)
   H+ [extracellular space] + 2 Hydroxymethyl phenol [extracellular space] <=> H+ [cytosol] + 2 Hydroxymethyl phenol [cytosol]

2. 5 Methylthio D ribose transport inout via proton symport (5MTRt2)
   5-Methylthio-D-ribose [extracellular space] + H+ [extracellular space] <=> 5-Methylthio-D-ribose [cytosol] + H+ [cytosol]

3. L arabinitol transport via passive diffusion (ABTt_1)
   L Arabinitol [extracellular space] <=> L Arabinitol [cytosol]

4. 4 aminobenzoate extracellular to cytosol (ABZtex)
   4-Aminobenzoate [extracellular space] <=> 4-Aminobenzoate [cytosol]

5. Adenosine transport in via proton symport (ADNt2)
   Adenosine [extracellular space] + H+ [extracellular space] => Adenosine [cytosol] + H+ [cytosol]

6. L-alanine transport via ABC system (ALAabc)
   ATP [cytosol] + H2O [cytosol] + L-Alanine [extracellular space] => ADP [cytosol] + L-Alanine [cytosol] + H+ [cytosol] + Phosphate [cytosol]
   Genes: WP_011679320.1 and WP_011679321.1 and WP_011679322.1 and WP_011679323.1 and WP_011679324.1

7. L-arabinose transport via proton symport (ARBt2r)
   L-Arabinose [extracellular space] + H+ [extracellular space] <=> L-Arabinose [cytosol] + H+ [cytosol]
   Genes: WP_011679618.1

8. Arbutin transport via PEPPyr PTS (ARBTpts)
   Phosphoenolpyruvate [cytosol] + Arbutin [extracellular space] => Arbutin 6-phosphate [cytosol] + Pyruvate [cytosol]
   Genes: WP_002815800.1 and WP_011679665.1 and WP_011680377.1

9. Calcium efflux  via ABC system (CA2abc1), EC 3.6.3, 3.6.3.8
   ATP [cytosol] + Calcium [cytosol] + H2O [cytosol] => ADP [cytosol] + H+ [cytosol] + Phosphate [cytosol] + Calcium [extracellular space]
   Genes: WP_011679283.1

10. Cadmium transport out via ABC system (CD2abc1), EC 3.6.3.46
   ATP [cytosol] + Cadmium [cytosol] + H2O [cytosol] => ADP [cytosol] + H+ [cytosol] + Phosphate [cytosol] + Cadmium [extracellular space]
   Genes: WP_010276737.1

11. Cadminum transport out via antiport (CD2t4)
   Cadmium [cytosol] + H+ [extracellular space] + Potassium [extracellular space] => H+ [cytosol] + Potassium [cytosol] + Cadmium [extracellular space]
   Genes: WP_011679211.1

12. Cellobiose transport via PEP:Pyr PTS (CELLBpts_1)
   Phosphoenolpyruvate [cytosol] + Cellobiose [extracellular space] => Pyruvate [periplasm] + 6pgg c [cytosol]
   Genes: WP_010280592.1 or (WP_011679700.1 and WP_011680403.1)

13. Choline transport via ABC system (CHLabc)
   ATP [cytosol] + H2O [cytosol] + Choline [extracellular space] => ADP [cytosol] + Choline [cytosol] + H+ [cytosol] + Phosphate [cytosol]
   Genes: WP_011679767.1 and WP_011679768.1

14. Cobalt transport via ABC system (COabc)
   ATP [cytosol] + H2O [cytosol] + Co2+ [extracellular space] => ADP [cytosol] + Co2+ [cytosol] + H+ [cytosol] + Phosphate [cytosol]
   Genes: (WP_011680505.1 and WP_011680506.1) or (WP_010282672.1 and WP_011679141.1 and WP_011679142.1)

15. COAt
   CoA [extracellular space] <=> CoA [cytosol]

16. L-carnitine transport via ABC system (CRNabc)
   ATP [cytosol] + H2O [cytosol] + L-Carnitine [extracellular space] => ADP [cytosol] + L-Carnitine [cytosol] + H+ [cytosol] + Phosphate [cytosol]
   Genes: WP_011679767.1 and WP_011679768.1

17. Diacetyl transport out via proton antiport (DACTt3)
   H+ [extracellular space] + Diacetyl [cytosol] => H+ [cytosol] + Diacetyl [extracellular space]

18. D-alanine transport via proton symport (DALAt2r)
   D-Alanine [extracellular space] + H+ [extracellular space] <=> D-Alanine [cytosol] + H+ [cytosol]
   Genes: WP_004164568.1 or WP_011679467.1

19. Dodecanoate transport via proton symport (DDCAt2pp)
   Dodecanoate (n-C12:0) [periplasm] + H+ [periplasm] => Dodecanoate (n-C12:0) [cytosol] + H+ [cytosol]

20. Dextrin transport in via proton symport (DEXTRINt2)
   H+ [extracellular space] + Dextrin [extracellular space] => H+ [cytosol] + Dextrin [cytosol]

21. Dipeptide transport via ABC system  cgly (DIPEPabc15)
   ATP [cytosol] + H2O [cytosol] + Cys-Gly [extracellular space] => ADP [cytosol] + Cys-Gly [cytosol] + H+ [cytosol] + Phosphate [cytosol]
   Genes: WP_011680391.1 and WP_011680474.1 and WP_011680475.1 and WP_011680476.1

22. D-serine transport via proton symport (DSERt2)
   H+ [extracellular space] + D-Serine [extracellular space] <=> H+ [cytosol] + D-Serine [cytosol]
   Genes: WP_004164568.1 or WP_011679467.1

23. Iron (II) transport via ABC system (FE2abc)
   ATP [cytosol] + H2O [cytosol] + Fe2+ [extracellular space] => ADP [cytosol] + Fe2+ [cytosol] + H+ [cytosol] + Phosphate [cytosol]
   Genes: WP_011679174.1 or (WP_010286710.1 and WP_011679174.1)

24. Folate transport via proton simport (FOLt)
   H+ [extracellular space] + Folate [extracellular space] <=> H+ [cytosol] + Folate [cytosol]

25. Formate transport in via proton symport (FORt2)
   Formate [extracellular space] + H+ [extracellular space] => Formate [cytosol] + H+ [cytosol]
   Genes: WP_011680082.1

26. D gluconate transport via proton symport (GLCNt2ir)
   H+ [extracellular space] + D Gluconate [extracellular space] => H+ [cytosol] + D Gluconate [cytosol]
   Genes: WP_011679684.1

27. D-gluconate transport via proton symport, reversible (GLCNt2r)
   D-Gluconate [extracellular space] + H+ [extracellular space] <=> D-Gluconate [cytosol] + H+ [cytosol]
   Genes: WP_011679684.1 or WP_025267858.1

28. L-glutamine transport via ABC system (GLNabc), EC 3.6.3.21
   ATP [cytosol] + H2O [cytosol] + L-Glutamine [extracellular space] => ADP [cytosol] + L-Glutamine [cytosol] + H+ [cytosol] + Phosphate [cytosol]
   Genes: (WP_002815685.1 and WP_010288921.1 and WP_011680478.1 and WP_011680479.1) or (WP_010284856.1 and WP_010284857.1 and WP_010284859.1 and WP_011679087.1)

29. L-glutamate transport via ABC system (GLUabc), EC 3.6.3.21
   ATP [cytosol] + H2O [cytosol] + L-Glutamate [extracellular space] => ADP [cytosol] + L-Glutamate [cytosol] + H+ [cytosol] + Phosphate [cytosol]
   Genes: WP_011679460.1 and WP_011679956.1

30. Glucan transport via ATP transporter (GLUCAN2abc)
   ATP [cytosol] + H2O [cytosol] + Beta-1,3/1,4-glucan (Barley, n=6, Glc beta1->3,4 Glc) [extracellular space] => ADP [cytosol] + H+ [cytosol] + Phosphate [cytosol] + Beta-1,3/1,4-glucan (Barley, n=6, Glc beta1->3,4 Glc) [cytosol]

31. Glucan transport via ATP transporter (GLUCANabc)
   ATP [cytosol] + H2O [cytosol] + Beta-1,3/1,4-glucan (Barley, n=4, Glc beta1->3,4 Glc) [extracellular space] => ADP [cytosol] + H+ [cytosol] + Phosphate [cytosol] + Beta-1,3/1,4-glucan (Barley, n=4, Glc beta1->3,4 Glc) [cytosol]

32. Glycine betaine transport via ABC system (GLYBabc)
   ATP [cytosol] + H2O [cytosol] + Glycine betaine [extracellular space] => ADP [cytosol] + Glycine betaine [cytosol] + H+ [cytosol] + Phosphate [cytosol]
   Genes: WP_011679767.1 and WP_011679768.1

33. Glycine betaine transport via proton symport, reversible (GLYBt2r)
   Glycine betaine [extracellular space] + H+ [extracellular space] <=> Glycine betaine [cytosol] + H+ [cytosol]

34. Glycerol transport via uniport (facilitated diffusion) (GLYCt1)
   Glycerol [extracellular space] => Glycerol [cytosol]
   Genes: WP_011680083.1

35. Hexadecanoate transport via proton symport (HDCAt2pp)
   H+ [periplasm] + Hexadecanoate (n-C16:0) [periplasm] => H+ [cytosol] + Hexadecanoate (n-C16:0) [cytosol]

36. Ydroxyphenylacetate transport in via proton symporter (HPACt2r)
   H+ [extracellular space] + 4-Hydroxyphenylacetate [extracellular space] <=> H+ [cytosol] + 4-Hydroxyphenylacetate [cytosol]

37. Hydroquinone transport inout via proton symport (HQNt6)
   H+ [extracellular space] + Hydroquinone [extracellular space] <=> H+ [cytosol] + Hydroquinone [cytosol]

38. L-isoleucine transport via ABC system (ILEabc)
   ATP [cytosol] + H2O [cytosol] + L-Isoleucine [extracellular space] => ADP [cytosol] + H+ [cytosol] + L-Isoleucine [cytosol] + Phosphate [cytosol]
   Genes: WP_011679320.1 and WP_011679321.1 and WP_011679322.1 and WP_011679323.1 and WP_011679324.1

39. L isoleucine reversible transport via proton symport (ILEt2r)
   H+ [extracellular space] + L-Isoleucine [extracellular space] <=> H+ [cytosol] + L-Isoleucine [cytosol]
   Genes: WP_011680129.1

40. Inositol transport in via proton symport (INSTt2)
   H+ [extracellular space] + Myo-Inositol [extracellular space] <=> H+ [cytosol] + Myo-Inositol [cytosol]
   Genes: WP_011679635.1

41. L-leucine transport via ABC system (LEUabc)
   ATP [cytosol] + H2O [cytosol] + L-Leucine [extracellular space] => ADP [cytosol] + H+ [cytosol] + L-Leucine [cytosol] + Phosphate [cytosol]
   Genes: WP_011679320.1 and WP_011679321.1 and WP_011679322.1 and WP_011679323.1 and WP_011679324.1

42. L leucine reversible transport via proton symport (LEUt2r)
   H+ [extracellular space] + L-Leucine [extracellular space] <=> H+ [cytosol] + L-Leucine [cytosol]
   Genes: WP_011680129.1

43. Laminoribiose transport via ABC-transporter (LMN2abc)
   ATP [cytosol] + H2O [cytosol] + Laminaribiose [extracellular space] => ADP [cytosol] + H+ [cytosol] + Phosphate [cytosol] + Laminaribiose [cytosol]

44. Namalate symporter (MALt4)
   L-Malate [extracellular space] + Sodium [extracellular space] => L-Malate [cytosol] + Sodium [cytosol]
   Genes: WP_011679758.1

45. MALTHPabc
   ATP [cytosol] + H2O [cytosol] + Maltoheptaose [extracellular space] => ADP [cytosol] + H+ [cytosol] + Maltoheptaose [cytosol] + Phosphate [cytosol]

46. L-methionine transport via ABC system (METabc)
   ATP [cytosol] + H2O [cytosol] + L-Methionine [extracellular space] => ADP [cytosol] + H+ [cytosol] + L-Methionine [cytosol] + Phosphate [cytosol]
   Genes: (WP_004164688.1 and WP_010284863.1 and WP_011679278.1) or (WP_004164688.1 and WP_011679278.1 and WP_011679280.1) or (WP_011679231.1 and WP_011679232.1 and WP_011679233.1 and WP_011679234.1)

47. L methionine S oxide transport via ABC system (METSabc)
   ATP [cytosol] + H2O [cytosol] + L Methionine S oxide [extracellular space] => ADP [cytosol] + H+ [cytosol] + Phosphate [cytosol] + L Methionine S oxide [cytosol]
   Genes: (WP_004164688.1 and WP_010284863.1 and WP_011679278.1) or (WP_011679231.1 and WP_011679232.1 and WP_011679233.1 and WP_011679234.1)

48. L methionine R oxide transport via ABC system (METSRabc)
   ATP [cytosol] + H2O [cytosol] + L methionine R oxide [extracellular space] => ADP [cytosol] + H+ [cytosol] + Phosphate [cytosol] + L methionine R oxide [cytosol]
   Genes: (WP_004164688.1 and WP_010284863.1 and WP_011679278.1) or (WP_011679231.1 and WP_011679232.1 and WP_011679233.1 and WP_011679234.1)

49. Magnesium transport via ABC system (MG2abc), EC 3.6.3.2
   ATP [cytosol] + H2O [cytosol] + Magnesium [extracellular space] => ADP [cytosol] + H+ [cytosol] + Magnesium [cytosol] + Phosphate [cytosol]
   Genes: WP_011680566.1

50. Magnesium transport in/out via permease (no H+) (MGt5)
   Magnesium [extracellular space] => Magnesium [cytosol]
   Genes: WP_011679479.1

51. Manganese transport via ABC system (MNabc), EC 3.6.3.35
   ATP [cytosol] + H2O [cytosol] + Mn2+ [extracellular space] => ADP [cytosol] + H+ [cytosol] + Mn2+ [cytosol] + Phosphate [cytosol]
   Genes: (WP_011679581.1 and WP_011680496.1) or (WP_010281476.1 and WP_011679710.1 and WP_011679711.1)

52. Manganese transport in via proton symport (MNt2)
   H+ [extracellular space] + Mn2+ [extracellular space] => H+ [cytosol] + Mn2+ [cytosol]
   Genes: WP_011679212.1 or WP_011679742.1

53. Sodium proton antiporter (H:NA is 2) (NAt3_2)
   Sodium [cytosol] + 2 H+ [extracellular space] => 2 H+ [cytosol] + Sodium [extracellular space]
   Genes: WP_011679334.1

54. Nickel transport via ABC system (NIabc), EC 3.6.3.24
   ATP [cytosol] + H2O [cytosol] + Nickel [extracellular space] => ADP [cytosol] + H+ [cytosol] + Nickel [cytosol] + Phosphate [cytosol]
   Genes: WP_011680538.1 or (WP_011679278.1 and WP_011680538.1)

55. O-antigen unit (O5) translocase (OAO5t3pp)
   H+ [periplasm] + Undecaprenyl diphosphate galactose-rhamnose-mannose-abequose-acetyl [cytosol] => H+ [cytosol] + Undecaprenyl diphosphate galactose-rhamnose-mannose-abequose-acetyl [periplasm]

56. O-antigen unit (O5) translocase (OAO5t3ex)
   Undecaprenyl diphosphate galactose-rhamnose-mannose-abequose-acetyl [periplasm] => Undecaprenyl diphosphate galactose-rhamnose-mannose-abequose-acetyl [extracellular space]

57. Octadecanoate transport via proton symport (OCDCAt2pp)
   H+ [periplasm] + Octadecanoate (n-C18:0) [periplasm] => H+ [cytosol] + Octadecanoate (n-C18:0) [cytosol]

58. Octadecenoate transport via proton symport (OCDCEAt2pp)
   H+ [periplasm] + Octadecenoate (n-C18:1) [periplasm] => H+ [cytosol] + Octadecenoate (n-C18:1) [cytosol]

59. Pdima translocase (PDIMAT)
   Phthiocerol dimycocerosate A (Mtb) [cytosol] => Phthiocerol dimycocerosate A (Mtb) [extracellular space]

60. Phosphate transport via ABC system (PIabc), EC 3.6.3.27
   ATP [cytosol] + H2O [cytosol] + Phosphate [extracellular space] => ADP [cytosol] + H+ [cytosol] + 2 Phosphate [cytosol]
   Genes: WP_011679413.1 or (WP_010291776.1 and WP_011679407.1 and WP_011679411.1 and WP_011679413.1)

61. L-proline transport via ABC system (PROabc)
   ATP [cytosol] + H2O [cytosol] + L-Proline [extracellular space] => ADP [cytosol] + H+ [cytosol] + Phosphate [cytosol] + L-Proline [cytosol]
   Genes: WP_011679767.1 and WP_011679768.1

62. Raffinose transport in via proton symport (RAFFINt2)
   H+ [extracellular space] + Raffinose [extracellular space] => H+ [cytosol] + Raffinose [cytosol]

63. Riboflavin transport in via proton symport (RIBFLVt2)
   H+ [extracellular space] + Riboflavin [extracellular space] => H+ [cytosol] + Riboflavin [cytosol]
   Genes: WP_011680010.1

64. Salicin transport via PEP:Pyr PTS (SALCpts)
   Phosphoenolpyruvate [cytosol] + Salicin [extracellular space] => Pyruvate [cytosol] + Salicin 6-phosphate [cytosol]
   Genes: WP_002815800.1 and WP_011679665.1 and WP_011680377.1

65. L serine reversible transport via proton symport (SERt2r)
   H+ [extracellular space] + L-Serine [extracellular space] <=> H+ [cytosol] + L-Serine [cytosol]
   Genes: WP_004164568.1 or WP_011679467.1

66. Spermidine transport via ABC system (SPMDabc), EC 3.6.3.31
   ATP [cytosol] + H2O [cytosol] + Spermidine [extracellular space] => ADP [cytosol] + H+ [cytosol] + Phosphate [cytosol] + Spermidine [cytosol]
   Genes: WP_011679131.1 and WP_011679132.1 and WP_041775224.1 and WP_050799357.1

67. Sucrose transport via PEP:Pyr PTS (SUCpts)
   Phosphoenolpyruvate [cytosol] + Sucrose [extracellular space] => Pyruvate [cytosol] + Sucrose 6-phosphate [cytosol]
   Genes: WP_011679176.1

68. Sulfate transport via ABC system (SULabc), EC 3.6.3.25
   ATP [cytosol] + H2O [cytosol] + Sulfate [extracellular space] => ADP [cytosol] + H+ [cytosol] + Phosphate [cytosol] + Sulfate [cytosol]
   Genes: WP_011679640.1

69. Tetradecanoate transport via proton symport (TTDCAt2pp)
   H+ [periplasm] + Tetradecanoate (n-C14:0) [periplasm] => H+ [cytosol] + Tetradecanoate (n-C14:0) [cytosol]

70. Uracil transport in via proton symport (URAt2)
   H+ [extracellular space] + Uracil [extracellular space] => H+ [cytosol] + Uracil [cytosol]
   Genes: WP_011680437.1

71. Urate permease (URATEt_1)
   H+ [extracellular space] + Urate [extracellular space] <=> H+ [cytosol] + Urate [cytosol]
   Genes: WP_011679692.1

72. L-valine transport via ABC system (VALabc)
   ATP [cytosol] + H2O [cytosol] + L-Valine [extracellular space] => ADP [cytosol] + H+ [cytosol] + Phosphate [cytosol] + L-Valine [cytosol]
   Genes: WP_011679320.1 and WP_011679321.1 and WP_011679322.1 and WP_011679323.1 and WP_011679324.1

73. L valine reversible transport via proton symport (VALt2r)
   H+ [extracellular space] + L-Valine [extracellular space] <=> H+ [cytosol] + L-Valine [cytosol]
   Genes: WP_011680129.1

74. Xanthine transport in via proton symport (XANt2)
   H+ [extracellular space] + Xanthine [extracellular space] => H+ [cytosol] + Xanthine [cytosol]
   Genes: WP_011679692.1

75. Xylotriose ABC transport (XYL3abc)
   ATP [cytosol] + H2O [cytosol] + Xylotriose [extracellular space] => ADP [cytosol] + H+ [cytosol] + Phosphate [cytosol] + Xylotriose [cytosol]

76. Xylobiose ABC transport (XYLBabc)
   ATP [cytosol] + H2O [cytosol] + Xylobiose [extracellular space] => ADP [cytosol] + H+ [cytosol] + Phosphate [cytosol] + Xylobiose [cytosol]

77. D-xylose transport in via proton symport (XYLt2)
   H+ [extracellular space] + D-Xylose [extracellular space] => H+ [cytosol] + D-Xylose [cytosol]
   Genes: WP_011679092.1

78. Copper transport via ABC system (Cuabc), EC 3.6.3.4
   ATP [cytosol] + H2O [cytosol] + Cu2+ [extracellular space] => ADP [cytosol] + Cu2+ [cytosol] + H+ [cytosol] + Phosphate [cytosol]

79. Copper export via ATPase (Cut1), EC 3.6.3.4
   ATP [cytosol] + Cu2+ [cytosol] + H2O [cytosol] => ADP [cytosol] + H+ [cytosol] + Phosphate [cytosol] + Cu2+ [extracellular space]
   Genes: WP_010276737.1 or WP_010276741.1 or WP_011679040.1

80. Zinc transport out via antiport (ZN2t4)
   Zinc [cytosol] + H+ [extracellular space] + Potassium [extracellular space] => H+ [cytosol] + Potassium [cytosol] + Zinc [extracellular space]
   Genes: WP_011679211.1

81. Zinc transport via ABC system (ZNabc), EC 3.6.3.5
   ATP [cytosol] + H2O [cytosol] + Zinc [extracellular space] => ADP [cytosol] + H+ [cytosol] + Phosphate [cytosol] + Zinc [cytosol]
   Genes: (WP_011679581.1 and WP_011680496.1) or (WP_010281476.1 and WP_011679710.1 and WP_011679711.1)

Genes: WP_011679320.1, WP_011679321.1, WP_011679322.1, WP_011679323.1, WP_011679324.1, WP_011679618.1, WP_002815800.1, WP_011679665.1, WP_011680377.1, WP_011679283.1, WP_010276737.1, WP_011679211.1, WP_010280592.1, WP_011679700.1, WP_011680403.1, WP_011679767.1, WP_011679768.1, WP_011680505.1, WP_011680506.1, WP_010282672.1, WP_011679141.1, WP_011679142.1, WP_010276741.1, WP_011679040.1, WP_004164568.1, WP_011679467.1, WP_011680391.1, WP_011680474.1, WP_011680475.1, WP_011680476.1, WP_011679174.1, WP_010286710.1, WP_011680082.1, WP_011679684.1, WP_025267858.1, WP_002815685.1, WP_010288921.1, WP_011680478.1, WP_011680479.1, WP_010284856.1, WP_010284857.1, WP_010284859.1, WP_011679087.1, WP_011679460.1, WP_011679956.1, WP_011680083.1, WP_011680129.1, WP_011679635.1, WP_011679758.1, WP_004164688.1, WP_010284863.1, WP_011679278.1, WP_011679280.1, WP_011679231.1, WP_011679232.1, WP_011679233.1, WP_011679234.1, WP_011680566.1, WP_011679479.1, WP_011679581.1, WP_011680496.1, WP_010281476.1, WP_011679710.1, WP_011679711.1, WP_011679212.1, WP_011679742.1, WP_011679334.1, WP_011680538.1, WP_011679413.1, WP_010291776.1, WP_011679407.1, WP_011679411.1, WP_011680010.1, WP_011679131.1, WP_011679132.1, WP_041775224.1, WP_050799357.1, WP_011679176.1, WP_011679640.1, WP_011680437.1, WP_011679692.1, WP_011679092.1